KBase model GCF_000829395.1: Alanine, aspartate and glutamate metabolism
Organism: Paucilactobacillus hokkaidonensis JCM 18461
12 reactions and 15 genes.
The model file names no subsystems; reactions are grouped by the subsystem or pathway that their identifiers have in BiGG, VMH, KEGG or MetaCyc, so a group may be only a fragment of its pathway.

- H2O + NADP + 4-Oxobutanoate ⇌ NADPH + Succinate + 2 H+ in the cytosol. Succinate-semialdehyde:NADP+ oxidoreductase (EC 1.2.1.16, 1.2.1.79), encoded by LOOC260_RS10325. KEGG R00714.
- H2O + NAD + 4-Oxobutanoate → NADH + Succinate + 2 H+ in the cytosol. Succinate-semialdehyde:NAD+ oxidoreductase (EC 1.2.1.16, 1.2.1.24), encoded by LOOC260_RS05895 and LOOC260_RS10325. KEGG R00713.
- H2O + NAD + L-Alanine ⇌ NADH + NH3 + Pyruvate + H+ in the cytosol. L-Alanine:NAD+ oxidoreductase (deaminating) (EC 1.4.1.1), encoded by LOOC260_RS09500. KEGG R00396.
- L-Alanine + Glyoxalate → Pyruvate + Glycine in the cytosol. L-Alanine:glyoxylate aminotransferase (EC 2.6.1.44), no gene assigned. KEGG R00369.
- H2O + ATP + L-Aspartate + L-Glutamine → PPi + AMP + L-Glutamate + 2 H+ + L-Asparagine in the cytosol. L-aspartate:L-glutamine amido-ligase (AMP-forming) (EC 6.3.5.4), encoded by LOOC260_RS11185. KEGG R00578.
- L-Glutamine + D-fructose-6-phosphate ⇌ L-Glutamate + D-Glucosamine phosphate in the cytosol. L-glutamine:D-fructose-6-phosphate isomerase (deaminating) (EC 2.6.1.16), encoded by LOOC260_RS07985. KEGG R00768.
- ATP + NH3 + L-Glutamate → ADP + Phosphate + L-Glutamine + H+ in the cytosol. L-Glutamate:ammonia ligase (ADP-forming) (EC 6.3.1.2), encoded by LOOC260_RS04545. KEGG R00253.
- H2O + NADP + L-Glutamate ⇌ NADPH + NH3 + 2-Oxoglutarate + H+ in the cytosol. L-Glutamate:NADP+ oxidoreductase (deaminating) (EC 1.4.1.3, 1.4.1.4), encoded by LOOC260_RS00380. KEGG R00248.
- 2-Oxoglutarate + L-Aspartate ⇌ L-Glutamate + Oxaloacetate in the cytosol. L-Aspartate:2-oxoglutarate aminotransferase (EC 2.6.1.1), encoded by LOOC260_RS00555 and LOOC260_RS09260 and LOOC260_RS03440 and LOOC260_RS03615 and LOOC260_RS00435. KEGG R00355.
- H2O + L-Asparagine → NH3 + L-Aspartate in the cytosol. L-Asparagine amidohydrolase (EC 3.5.1.1, 3.5.1.38), encoded by LOOC260_RS03910. KEGG R00485.
- ATP + L-Aspartate + Citrulline ⇌ PPi + AMP + 2 H+ + L-Argininosuccinate in the cytosol. L-Citrulline:L-aspartate ligase (AMP-forming) (EC 6.3.4.5), encoded by LOOC260_RS08180. KEGG R01954.
- L-Argininosuccinate ⇌ L-Arginine + Fumarate in the cytosol. 2-(Nomega-L-arginino)succinate arginine-lyase (fumarate-forming) (EC 4.3.2.1), encoded by LOOC260_RS08175. KEGG R01086.

Genes: LOOC260_RS10325, LOOC260_RS11185, LOOC260_RS08175, LOOC260_RS07985, LOOC260_RS05895, LOOC260_RS04545, LOOC260_RS00380, LOOC260_RS09500, LOOC260_RS00555, LOOC260_RS09260, LOOC260_RS03440, LOOC260_RS03615, LOOC260_RS00435, LOOC260_RS08180, LOOC260_RS03910